Organism: Escherichia coli
Category: Metabolite Pathway / Metabolic

Reactions and transport:
1. Dihydroxyacetone phosphate + Hydrogen Ion + NADPH => NADP + Glycerol 3-phosphate; catalysed by glycerol-3-phosphate dehydrogenase (aerobic) (gpsA); EC 1.1.1.94
2. Acyl carrier protein (acpP) + Glycerol 3-phosphate => Acyl carrier protein (acpP) + LPA(18:1(9Z)/0:0); catalysed by Glycerol-3-phosphate acyltransferase (plsB)
3. LPA(18:1(9Z)/0:0) + Stearoyl-CoA => Coenzyme A + DG(19:1(9Z)/18:1(9Z)/0:0); catalysed by 1-acyl-sn-glycerol-3-phosphate acyltransferase (plsC)
4. Cytidine triphosphate + Hydrogen Ion + DG(19:1(9Z)/18:1(9Z)/0:0) => CDP-DG(19:1(9Z)/18:1(9Z)) + Pyrophosphate; catalysed by Phosphatidate cytidylyltransferase (cdsA)
5. CDP-DG(19:1(9Z)/18:1(9Z)) + Glycerol 3-phosphate => Cytidine monophosphate + Hydrogen Ion + PGP(18:1(9Z)/18:1(9Z)); catalysed by CDP-diacylglycerol--glycerol-3-phosphate 3-phosphatidyltransferase (pgsA)
6. CDP-DG(19:1(9Z)/18:1(9Z)) + L-Serine => Cytidine monophosphate + Hydrogen Ion + PS(19:iso/18:1(9Z)); catalysed by CDP-diacylglycerol--serine O-phosphatidyltransferase (pssA)
7. Acyl carrier protein (acpP) + LPA(18:1(9Z)/0:0) => Acyl carrier protein (acpP) + DG(19:1(9Z)/18:1(9Z)/0:0); catalysed by 1-acyl-sn-glycerol-3-phosphate acyltransferase (plsC)
8. Octadecenoyl-CoA (N-C18:1CoA) + Glycerol 3-phosphate => Coenzyme A + LPA(18:1(9Z)/0:0); catalysed by Glycerol-3-phosphate acyltransferase (plsB)
9. PE(15:0/17:0cycw7c) + PG(15:0/19:iso) => Ethanolamine + CL(19:0cycv8c/15:0cyclo/17:0cycw7c/15:0cyclo); catalysed by cardiolipin synthase c (clsC)

Linked pathways:
glycolysis and pyruvate dehydrogenase (SMP00807)

Proteins:
1-acyl-sn-glycerol-3-phosphate acyltransferase (plsC, P26647); Glycerol-3-phosphate dehydrogenase [NAD(P)+] (gpsA, P0A6S7); CDP-diacylglycerol--serine O-phosphatidyltransferase (pssA, P23830); Acyl carrier protein (acpP, P0A6A8); Glycerol-3-phosphate acyltransferase (plsB, P0A7A7); CDP-diacylglycerol--glycerol-3-phosphate 3-phosphatidyltransferase (pgsA, P0ABF8); cardiolipin synthase c (clsC, P75919); Phosphatidate cytidylyltransferase (cdsA, P0ABG1)

Metabolites:
CDP-DG(19:1(9Z)/18:1(9Z)); CL(19:0cycv8c/15:0cyclo/17:0cycw7c/15:0cyclo); Coenzyme A; Cytidine monophosphate; Cytidine triphosphate; DG(19:1(9Z)/18:1(9Z)/0:0); Dihydroxyacetone phosphate; Ethanolamine; Glycerol 3-phosphate; Hydrogen Ion; L-Serine; LPA(18:1(9Z)/0:0); NADP; NADPH; Octadecenoyl-CoA (N-C18:1CoA); PE(15:0/17:0cycw7c); PG(15:0/19:iso); PGP(18:1(9Z)/18:1(9Z)); PS(19:iso/18:1(9Z)); Pyrophosphate; Stearoyl-CoA

Summary:
Phospholipids are membrane components in E. coli. The major phospholipids of E. coli are phosphatidylethanolamine, phosphatidylglycerol, and cardiolipin. All phospholipids contain sn-glycerol-3-phosphate esterified with fatty acids at the sn-1 and sn-2 positions. The reaction starts from a glycerone phosphate (dihydroxyacetone phosphate) produced in glycolysis. The glycerone phosphate is transformed into an sn-glycerol 3-phosphate (glycerol 3 phosphate) by NADPH-driven glycerol-3-phosphate dehydrogenase. sn-Glycerol 3-phosphate is transformed to a 1-acyl-sn-glycerol 3-phosphate (lysophosphatidic acid). This can be achieved by an sn-glycerol-3-phosphate acyltransferase that interacts either with a long-chain acyl-CoA or with an acyl-[acp]. The 1-acyl-sn-glycerol 3-phosphate is transformed into a 1,2-diacyl-sn-glycerol 3-phosphate (phosphatidic acid) through a 1-acylglycerol-3-phosphate O-acyltransferase. This compound is then converted into a CPD-diacylglycerol through a CTP phosphatidate cytididyltransferase. CPD-diacylglycerol can be transformed either into an L-1-phosphatidylserine or an L-1-phosphatidylglycerol-phosphate through a phosphatidylserine synthase or a phosphatidylglycerophosphate synthase, respectively. The L-1-phosphatidylserine transforms into L-1-phosphatidylethanolamine through a phosphatidylserine decarboxylase. On the other hand, L-1-phosphatidylglycerol-phosphate gets transformed into an L-1-phosphatidyl-glycerol through a phosphatidylglycerophosphatase. These 2 products combine to produce a cardiolipin and an ethanolamine. The L-1 phosphatidyl-glycerol can also interact with cardiolipin synthase resulting in a glycerol and a cardiolipin.

References:
PMID 26443744, PMID 8041620, PMID 9278503, PMID 16738553, PMID 10074094, PMID 6251087, PMID 6997313, PMID 1557036, PMID 2995358, PMID 2002065, PMID 9205837, PMID 3042771, PMID 7610040, PMID 3003065, PMID 8195097, PMID 9097040, PMID 2846511, PMID 8940025

Pathway: Phospholipid Biosynthesis CL(19:0cycw7/15:0cycw5/17:0cycw7/15:0cycw5) (SMP0001317, PW001301)